One subsystem of 679197.3 (emmamglass/ProbioticsAndWomensHealth), a genome-scale metabolic model of Segniliparus rugosus ATCC BAA-974: 5 reactions and 19 genes.
The model file names no subsystems; reactions are grouped by the subsystem or pathway that their identifiers have in BiGG, VMH, KEGG or MetaCyc, so a group may be only a fragment of its pathway.
Gene identifiers with a prefix, such as kqi:F1D05_11120, appear to be sequence matches in KEGG and can belong to other species.

- 3-Oxostearoyl-CoA + NADPH + H+ <=> 3-Hydroxystearoyl-CoA + NADP in the cytosol. rxn07573 (EC 1.1.1.-), encoded by kqi:F1D05_11120 or amd:AMED_4941 or srt:Srot_1576 or malu:KU6B_16990 or vbs:EGM51_03555 or pste:PSTEL_25540 or mgro:FZ046_07310 or srt:Srot_2161 or reh:H16_B1834 or rul:UC8_13170 or asr:WL1483_2769 or ppq:PPSQR21_050280 or aba:Acid345_0265 or sma:SAVERM_7259 or nhl:Nhal_3411 or labp:FJ695_01330 or nit:NAL212_1521.
- (6Z,9Z,12Z,15Z,18Z,21Z)-3-Hydroxytetracosahexa-6,9,12,15,18,21- enoyl-CoA <=> H2O + (2E,6Z,9Z,12Z,15Z,18Z,21Z)-Tetracosahepta-2,6,9,12,15,18,21-enoyl- CoA in the cytosol. rxn07725 (EC 4.2.1.-), encoded by srt:Srot_2536.
- (2E,6Z,9Z,12Z,15Z,18Z,21Z)-Tetracosahepta-2,6,9,12,15,18,21-enoyl- CoA + FADH2 => (6Z,9Z,12Z,15Z,18Z,21Z)-Tetracosahexaenoyl-CoA + FAD in the cytosol. rxn07724 (EC 1.3.3.6), encoded by cdo:CDOO_09020.
- (6Z,9Z,12Z,15Z,18Z)-3-Hydroxytetracosapenta-6,9,12,15,18-enoyl-CoA <=> H2O + (2E,6Z,9Z,12Z,15Z,18Z)-Tetracosahexa-2,6,9,12,15,18-enoyl-CoA in the cytosol. rxn07741 (EC 4.2.1.-), encoded by srt:Srot_2536.
- (2E,6Z,9Z,12Z,15Z,18Z)-Tetracosahexa-2,6,9,12,15,18-enoyl-CoA + FADH2 => (6Z,9Z,12Z,15Z,18Z)-Tetracosapentaenoyl-CoA + FAD in the cytosol. rxn07740 (EC 1.3.3.6), encoded by cdo:CDOO_09020.

Subsystem: Biosynthesis of unsaturated fatty acids